One subsystem of Path2Models BMID000000141865, a genome-scale metabolic model of Hahella chejuensis (strain KCTC 2396): 2 reactions and 5 genes.
The model assigns no subsystems; reactions are grouped by the KEGG pathway of their KEGG reaction, so a group may be only a fragment of its pathway. Arrows are two-way because the pipeline did not curate directions.

1. Acetyl-CoA:acetyl-CoA C-acetyltransferase, EC 2.3.1.16, 2.3.1.9
   CoA + acetoacetyl-CoA(4-) <=> 2 acetyl-CoA(4-)  (intracellular)
   Genes: HCH_01365 or HCH_02186 or HCH_03408 or HCH_05299
   KEGG R00238

2. (S)-3-hydroxy-3-methylglutaryl-CoA acetoacetate-lyase (acetyl-CoA-forming), EC 4.1.3.4
   acetoacetate + acetyl-CoA(4-) <=> (3S)-3-hydroxy-3-methylglutaryl-CoA(5-)  (intracellular)
   Genes: HCH_03947
   KEGG R01360

Genes: HCH_01365, HCH_02186, HCH_03408, HCH_05299, HCH_03947

Subsystem: Synthesis and degradation of ketone bodies